A KEGG organism pathway
Organism: Candidatus Endolissoclinum faulkneri L5 (Prokaryotes > Bacteria > Alphaproteobacteria > Endolissoclinum)
The steps and any description are KEGG's general ones. This genome's genes are matched to them by orthology.

## Genes
rpoB (P856_153): DNA-directed RNA polymerase, beta subunit [K03043; EC 2.7.7.6]
rpoC (P856_152): DNA-directed RNA polymerase, beta' subunit [K03046; EC 2.7.7.6]
rpoA (P856_123): DNA-directed RNA polymerase, alpha subunit [K03040; EC 2.7.7.6]
rpoZ (P856_761): DNA-directed RNA polymerase, omega subunit [K03060; EC 2.7.7.6]

This pathway is RNA polymerase - Candidatus Endolissoclinum faulkneri L5.
KEGG pathway efk03020
Class: Genetic Information Processing > Transcription
